A KEGG organism pathway
Organism: Vibrio sp. dhg (Prokaryotes > Bacteria > other Gammaproteobacteria > Vibrio)
Genes are placed on KEGG's reference pathway by orthology. The organism may not use every step.
Only part of this genome's gene assignments is listed here.

Reaction sequence 1
(1) Pyruvate + Thiamin diphosphate => 2-(alpha-Hydroxyethyl)thiamine diphosphate. Pyruvate + Thiamin diphosphate <=> 2-(alpha-Hydroxyethyl)thiamine diphosphate + CO2 (R00014, EC 1.2.4.1). Catalysed by pyruvate dehydrogenase E1 component: aceE (DBX26_12285).
(2) 2-(alpha-Hydroxyethyl)thiamine diphosphate + Enzyme N6-(lipoyl)lysine <=> [Dihydrolipoyllysine-residue acetyltransferase] S-acetyldihydrolipoyllysine + Thiamin diphosphate (R03270, EC 1.2.4.1). Catalysed by pyruvate dehydrogenase E1 component: aceE.
(3) [Dihydrolipoyllysine-residue acetyltransferase] S-acetyldihydrolipoyllysine => Acetyl-CoA + Enzyme N6-(dihydrolipoyl)lysine. Acetyl-CoA + Enzyme N6-(dihydrolipoyl)lysine <=> CoA + [Dihydrolipoyllysine-residue acetyltransferase] S-acetyldihydrolipoyllysine (R02569, EC 2.3.1.12). Catalysed by pyruvate dehydrogenase E2 component (dihydrolipoyllysine-residue acetyltransferase): aceF (DBX26_12280), DBX26_16055.
* Alternative to steps 1-3: Pyruvate => Acetyl-CoA. Pyruvate + CoA + NAD+ <=> Acetyl-CoA + CO2 + NADH + H+ (R00209, EC 1.2.1.104). Catalysed by pyruvate dehydrogenase E1 component: aceE; dihydrolipoyl dehydrogenase: lpdA (DBX26_12275); pyruvate dehydrogenase E2 component (dihydrolipoyllysine-residue acetyltransferase): aceF, DBX26_16055.
(4) Enzyme N6-(dihydrolipoyl)lysine <=> Enzyme N6-(lipoyl)lysine. Enzyme N6-(dihydrolipoyl)lysine + NAD+ <=> Enzyme N6-(lipoyl)lysine + NADH + H+ (R07618, EC 1.8.1.4). Catalysed by dihydrolipoyl dehydrogenase: lpdA.

Reaction sequence 2
(1) Octanoyl-[acp] => [Lipoyl-carrier protein E2]-N6-octanoyl-L-lysine. Octanoyl-[acp] + Lipoyl-carrier protein E2 <=> [Lipoyl-carrier protein E2]-N6-octanoyl-L-lysine + Acyl-carrier protein (R12427, EC 2.3.1.181). Catalysed by lipoyl(octanoyl) transferase: DBX26_03420.
(2) [Lipoyl-carrier protein E2]-N6-octanoyl-L-lysine => Enzyme N6-(dihydrolipoyl)lysine. [Lipoyl-carrier protein E2]-N6-octanoyl-L-lysine + [Fe-S] cluster scaffold protein carrying a [4Fe-4S]2+ cluster + 2 S-Adenosyl-L-methionine + 2 Reduced [2Fe-2S] ferredoxin + 8 H+ <=> Enzyme N6-(dihydrolipoyl)lysine + [Fe-S] cluster scaffold protein + 2 Hydrogen sulfide + 4 Fe2+ + 2 L-Methionine + 2 5'-Deoxyadenosine + 2 Oxidized [2Fe-2S] ferredoxin (R12423, EC 2.8.1.8). Catalysed by lipoyl synthase: lipA (DBX26_03415).
(3) From the substrate of step 1: Octanoyl-[acp] => [Glycine cleavage system H]-N6-octanoyl-L-lysine. Octanoyl-[acp] + Glycine cleavage system H <=> [Glycine cleavage system H]-N6-octanoyl-L-lysine + Acyl-carrier protein (R12428, EC 2.3.1.181). Catalysed by lipoyl(octanoyl) transferase: DBX26_03420.
(4) [Glycine cleavage system H]-N6-octanoyl-L-lysine => Dihydrolipoylprotein. [Glycine cleavage system H]-N6-octanoyl-L-lysine + [Fe-S] cluster scaffold protein carrying a [4Fe-4S]2+ cluster + 2 S-Adenosyl-L-methionine + 2 Reduced [2Fe-2S] ferredoxin + 8 H+ <=> Dihydrolipoylprotein + [Fe-S] cluster scaffold protein + 2 Hydrogen sulfide + 4 Fe2+ + 2 L-Methionine + 2 5'-Deoxyadenosine + 2 Oxidized [2Fe-2S] ferredoxin (R12424, EC 2.8.1.8). Catalysed by lipoyl synthase: lipA.

Reaction sequence 3
(1) Glycine + Lipoylprotein <=> [Protein]-S8-aminomethyldihydrolipoyllysine + CO2 (R03425, EC 1.4.4.2). Catalysed by glycine cleavage system P protein (glycine dehydrogenase): gcvP (DBX26_16225).
(2) [Protein]-S8-aminomethyldihydrolipoyllysine + Tetrahydrofolate <=> Dihydrolipoylprotein + 5,10-Methylenetetrahydrofolate + Ammonia (R04125, EC 2.1.2.10). Catalysed by glycine cleavage system T protein (aminomethyltransferase): DBX26_16245.
(3) Dihydrolipoylprotein <=> Lipoylprotein. Dihydrolipoylprotein + NAD+ <=> Lipoylprotein + NADH + H+ (R03815, EC 1.8.1.4). Catalysed by dihydrolipoyl dehydrogenase: lpdA.
(4) From the substrate of step 2: Glycine + Tetrahydrofolate => Ammonia + 5,10-Methylenetetrahydrofolate. Glycine + Tetrahydrofolate + NAD+ <=> 5,10-Methylenetetrahydrofolate + Ammonia + CO2 + NADH + H+ (R01221, EC 1.4.1.27). Catalysed by glycine cleavage system P protein (glycine dehydrogenase): gcvP; dihydrolipoyl dehydrogenase: lpdA; glycine cleavage system T protein (aminomethyltransferase): DBX26_16245; glycine cleavage system H protein: gcvH (DBX26_16230).

Further reactions
* Links Enzyme N6-(dihydrolipoyl)lysine + 2-Methylpropanoyl-CoA and [Dihydrolipoyllysine-residue (2-methylpropanoyl)transferase] S-(2-methylpropanoyl)dihydrolipoyllysine. 2-Methylpropanoyl-CoA + Enzyme N6-(dihydrolipoyl)lysine <=> CoA + [Dihydrolipoyllysine-residue (2-methylpropanoyl)transferase] S-(2-methylpropanoyl)dihydrolipoyllysine (R02662, EC 2.3.1.168). Catalysed by 2-oxoisovalerate dehydrogenase E2 component (dihydrolipoyl transacylase): DBX26_16105.
* Links Enzyme N6-(dihydrolipoyl)lysine + (S)-2-Methylbutanoyl-CoA and [Dihydrolipoyllysine-residue (2-methylpropanoyl)transferase] S-(2-methylbutanoyl)dihydrolipoyllysine. (S)-2-Methylbutanoyl-CoA + Enzyme N6-(dihydrolipoyl)lysine <=> CoA + [Dihydrolipoyllysine-residue (2-methylpropanoyl)transferase] S-(2-methylbutanoyl)dihydrolipoyllysine (R03174, EC 2.3.1.168). Catalysed by 2-oxoisovalerate dehydrogenase E2 component (dihydrolipoyl transacylase): DBX26_16105.
* Links Enzyme N6-(dihydrolipoyl)lysine + 3-Methylbutanoyl-CoA and [Dihydrolipoyllysine-residue (2-methylpropanoyl)transferase] S-(3-methylbutanoyl)dihydrolipoyllysine. 3-Methylbutanoyl-CoA + Enzyme N6-(dihydrolipoyl)lysine <=> CoA + [Dihydrolipoyllysine-residue (2-methylpropanoyl)transferase] S-(3-methylbutanoyl)dihydrolipoyllysine (R04097, EC 2.3.1.168). Catalysed by 2-oxoisovalerate dehydrogenase E2 component (dihydrolipoyl transacylase): DBX26_16105.
* 2-Oxoglutarate + Thiamin diphosphate => 3-Carboxy-1-hydroxypropyl-ThPP. 2-Oxoglutarate + Thiamin diphosphate <=> 3-Carboxy-1-hydroxypropyl-ThPP + CO2 (R00621, EC 1.2.4.2). Catalysed by 2-oxoglutarate dehydrogenase E1 component: DBX26_04100.
* 3-Carboxy-1-hydroxypropyl-ThPP + Enzyme N6-(lipoyl)lysine <=> [Dihydrolipoyllysine-residue succinyltransferase] S-succinyldihydrolipoyllysine + Thiamin diphosphate (R03316, EC 1.2.4.2). Catalysed by 2-oxoglutarate dehydrogenase E1 component: DBX26_04100.
* Links Thiamin diphosphate + 3-Methyl-2-oxobutanoic acid and 2-Methyl-1-hydroxypropyl-ThPP. 3-Methyl-2-oxobutanoic acid + Thiamin diphosphate <=> 2-Methyl-1-hydroxypropyl-ThPP + CO2 (R07599, EC 1.2.4.4). Catalysed by 2-oxoisovalerate dehydrogenase E1 component subunit alpha: pdhA (DBX26_16115); 2-oxoisovalerate dehydrogenase E1 component subunit beta: DBX26_16110; 2-oxoisovalerate dehydrogenase E1 component: pdhA (DBX26_16060).
* Links 2-Methyl-1-hydroxypropyl-ThPP + Enzyme N6-(lipoyl)lysine and Thiamin diphosphate + [Dihydrolipoyllysine-residue (2-methylpropanoyl)transferase] S-(2-methylpropanoyl)dihydrolipoyllysine. 2-Methyl-1-hydroxypropyl-ThPP + Enzyme N6-(lipoyl)lysine <=> [Dihydrolipoyllysine-residue (2-methylpropanoyl)transferase] S-(2-methylpropanoyl)dihydrolipoyllysine + Thiamin diphosphate (R07600, EC 1.2.4.4). Catalysed by 2-oxoisovalerate dehydrogenase E1 component subunit alpha: pdhA; 2-oxoisovalerate dehydrogenase E1 component subunit beta: DBX26_16110; 2-oxoisovalerate dehydrogenase E1 component: pdhA.
* Links Thiamin diphosphate + 4-Methyl-2-oxopentanoate and 3-Methyl-1-hydroxybutyl-ThPP. 4-Methyl-2-oxopentanoate + Thiamin diphosphate <=> 3-Methyl-1-hydroxybutyl-ThPP + CO2 (R07601, EC 1.2.4.4). Catalysed by 2-oxoisovalerate dehydrogenase E1 component subunit alpha: pdhA; 2-oxoisovalerate dehydrogenase E1 component subunit beta: DBX26_16110; 2-oxoisovalerate dehydrogenase E1 component: pdhA.
* Links 3-Methyl-1-hydroxybutyl-ThPP + Enzyme N6-(lipoyl)lysine and Thiamin diphosphate + [Dihydrolipoyllysine-residue (2-methylpropanoyl)transferase] S-(3-methylbutanoyl)dihydrolipoyllysine. 3-Methyl-1-hydroxybutyl-ThPP + Enzyme N6-(lipoyl)lysine <=> [Dihydrolipoyllysine-residue (2-methylpropanoyl)transferase] S-(3-methylbutanoyl)dihydrolipoyllysine + Thiamin diphosphate (R07602, EC 1.2.4.4). Catalysed by 2-oxoisovalerate dehydrogenase E1 component subunit alpha: pdhA; 2-oxoisovalerate dehydrogenase E1 component subunit beta: DBX26_16110; 2-oxoisovalerate dehydrogenase E1 component: pdhA.
* Links Thiamin diphosphate + (S)-3-Methyl-2-oxopentanoic acid and 2-Methyl-1-hydroxybutyl-ThPP. (S)-3-Methyl-2-oxopentanoic acid + Thiamin diphosphate <=> 2-Methyl-1-hydroxybutyl-ThPP + CO2 (R07603, EC 1.2.4.4). Catalysed by 2-oxoisovalerate dehydrogenase E1 component subunit alpha: pdhA; 2-oxoisovalerate dehydrogenase E1 component subunit beta: DBX26_16110; 2-oxoisovalerate dehydrogenase E1 component: pdhA.
* Links 2-Methyl-1-hydroxybutyl-ThPP + Enzyme N6-(lipoyl)lysine and Thiamin diphosphate + [Dihydrolipoyllysine-residue (2-methylpropanoyl)transferase] S-(2-methylbutanoyl)dihydrolipoyllysine. 2-Methyl-1-hydroxybutyl-ThPP + Enzyme N6-(lipoyl)lysine <=> [Dihydrolipoyllysine-residue (2-methylpropanoyl)transferase] S-(2-methylbutanoyl)dihydrolipoyllysine + Thiamin diphosphate (R07604, EC 1.2.4.4). Catalysed by 2-oxoisovalerate dehydrogenase E1 component subunit alpha: pdhA; 2-oxoisovalerate dehydrogenase E1 component subunit beta: DBX26_16110; 2-oxoisovalerate dehydrogenase E1 component: pdhA.
* [Dihydrolipoyllysine-residue succinyltransferase] S-glutaryldihydrolipoyllysine => Enzyme N6-(dihydrolipoyl)lysine + Glutaryl-CoA. Glutaryl-CoA + Enzyme N6-(dihydrolipoyl)lysine <=> CoA + [Dihydrolipoyllysine-residue succinyltransferase] S-glutaryldihydrolipoyllysine (R02571, EC 2.3.1.61). Catalysed by 2-oxoglutarate dehydrogenase E2 component (dihydrolipoamide succinyltransferase): DBX26_04105.
* [Dihydrolipoyllysine-residue succinyltransferase] S-succinyldihydrolipoyllysine => Succinyl-CoA + Enzyme N6-(dihydrolipoyl)lysine. Succinyl-CoA + Enzyme N6-(dihydrolipoyl)lysine <=> CoA + [Dihydrolipoyllysine-residue succinyltransferase] S-succinyldihydrolipoyllysine (R02570, EC 2.3.1.61). Catalysed by 2-oxoglutarate dehydrogenase E2 component (dihydrolipoamide succinyltransferase): DBX26_04105.

This pathway is Lipoic acid metabolism - Vibrio sp. dhg.
KEGG pathway vid00785
Class: Metabolism > Metabolism of cofactors and vitamins

Modules complete in this genome
* Glycine cleavage system (M00621)
* Pyruvate oxidation, pyruvate => acetyl-CoA (M00307)
* Lipoic acid biosynthesis, plants and bacteria, octanoyl-ACP => dihydrolipoyl-E2/H (M00881)
